One subsystem of NausubeliERTm6 (maureencarey/paradigm), a genome-scale metabolic model of an organism or community that the file does not name: 7 reactions and 5 genes.
The model file names no subsystems; reactions are grouped by the subsystem or pathway that their identifiers have in BiGG, VMH, KEGG or MetaCyc, so a group may be only a fragment of its pathway.

- DATP + H2O → DADP + H+ + Phosphate in the cytosol. NTP2, encoded by NESG_00516-t26_1-p1.
- DTTP + H2O → DTDP + H+ + Phosphate in the cytosol. DTTP nucleotidohydrolase (EC 3.6.1.39, 3.6.1.5), encoded by NESG_00516-t26_1-p1 or NESG_01606-t26_1-p1.
- 5-Methylcytosine + H2O + H+ → Ammonium + Thymine in the cytosol. 5-Methylcytosine aminohydrolase (EC 3.5.4.1), encoded by NESG_02054-t26_1-p1.
- DUTP + H2O → DUDP + H+ + Phosphate in the cytosol. NTP8 (EC 3.6.1.39), encoded by NESG_00516-t26_1-p1.
- ATP + Ammonium + UTP → ADP + CTP + 2 H+ + Phosphate in the cytosol. CTP synthase  NH3 (EC 6.3.4.2), encoded by NESG_00266-t26_1-p1.
- CMP + H2O + H+ → Ammonium + UMP in the cytosol. CMP deaminase (EC 3.5.4.12), encoded by NESG_01242-t26_1-p1.
- DCTP + H2O → DCDP + H+ + Phosphate in the cytosol. NTP6 (EC 3.6.1.15), encoded by NESG_00516-t26_1-p1.

Subsystem: Nucleotide Metabolism